# DNA replication - Cellulomonas sp. C5510
KEGG pathway celc03030
Organism: Cellulomonas sp. C5510 (Prokaryotes > Bacteria > Actinomycetota > Cellulomonas)
Projected from a reference pathway through KEGG orthologs, so not all of it need apply to this organism.
Class: Genetic Information Processing > Replication and repair

Genes:
* K5O09_08530: DEDD exonuclease domain-containing protein [K02342; EC 2.7.7.7]
* K5O09_14615: DNA polymerase III subunit epsilon [K02342; EC 2.7.7.7]
* dnaE (K5O09_11310): DNA polymerase III subunit alpha [K02337; EC 2.7.7.7]
* K5O09_01010: DNA polymerase III subunit gamma and tau [K02343; EC 2.7.7.7]
* K5O09_15145: DNA polymerase III subunit delta' [K02341; EC 2.7.7.7]
* holA (K5O09_05985): DNA polymerase III subunit delta [K02340; EC 2.7.7.7]
* dnaN (K5O09_00010): DNA polymerase III subunit beta [K02338; EC 2.7.7.7]
* K5O09_07310: AAA family ATPase [K02314; EC 5.6.2.3]
* dnaB (K5O09_18275): replicative DNA helicase [K02314; EC 5.6.2.3]
* dnaG (K5O09_12110): DNA primase [K02316; EC 2.7.7.101]
* K5O09_07345: single-stranded DNA-binding protein [K03111]
* K5O09_18300: single-stranded DNA-binding protein [K03111]
* rnhA (K5O09_05330): ribonuclease HI [K03469; EC 3.1.26.4]
* polA (K5O09_10525): DNA polymerase I [K02335; EC 2.7.7.7]
* ligA (K5O09_05140): NAD-dependent DNA ligase LigA [K01972; EC 6.5.1.2]
